Cardiolipin Biosynthesis CL(a-13:0/15:0/a-15:0/i-24:0) (SMP0678833)

Organism: Rattus norvegicus
Category: Metabolite Pathway / Metabolic
Propagated by homology from SMP0232147

Description:
Cardiolipin (CL) is an important component of the inner mitochondrial membrane where it constitutes about 20% of the total lipid composition. It is essential for the optimal function of numerous enzymes that are involved in mitochondrial energy metabolism (Wikipedia). Cardiolipin biosynthesis occurs mainly in the mitochondria, but there also exists an alternative synthesis route for CDP-diacylglycerol that takes place in the endoplasmic reticulum. This second route may supplement this pathway. All membrane-localized enzymes are coloured dark green in the image. First, dihydroxyacetone phosphate (or glycerone phosphate) from glycolysis is used by the cytosolic enzyme glycerol-3-phosphate dehydrogenase [NAD(+)] to synthesize sn-glycerol 3-phosphate. Second, the mitochondrial outer membrane enzyme glycerol-3-phosphate acyltransferase esterifies an acyl-group to the sn-1 position of sn-glycerol 3-phosphate to form 1-acyl-sn-glycerol 3-phosphate (lysophosphatidic acid or LPA). Third, the enzyme 1-acyl-sn-glycerol-3-phosphate acyltransferase converts LPA into phosphatidic acid (PA or 1,2-diacyl-sn-glycerol 3-phosphate) by esterifying an acyl-group to the sn-2 position of the glycerol backbone. PA is then transferred to the inner mitochondrial membrane to continue cardiolipin synthesis. Fourth, magnesium-dependent phosphatidate cytidylyltransferase catalyzes the conversion of PA into CDP-diacylglycerol. Fifth, CDP-diacylglycerol--glycerol-3-phosphate 3-phosphatidyltransferase synthesizes phosphatidylglycerophosphate (PGP). Sixth, phosphatidylglycerophosphatase and protein-tyrosine phosphatase dephosphorylates PGP to form phosphatidylglycerol (PG). Last, cardiolipin synthase catalyzes the synthesis of cardiolipin by transferring a phosphatidyl group from a second CDP-diacylglycerol to PG. It requires a divalent metal cation cofactor.

References:
PMID 15057822, PMID 22673903, PMID 15489334, PMID 15632090